# Cardiolipin Biosynthesis CL(13:0/i-15:0/22:0/i-24:0) (SMP0272250)

Organism: Mus musculus
Category: Metabolite Pathway / Metabolic

## Description
Cardiolipin (CL) is an important component of the inner mitochondrial membrane where it constitutes about 20% of the total lipid composition. It is essential for the optimal function of numerous enzymes that are involved in mitochondrial energy metabolism (Wikipedia). Cardiolipin biosynthesis occurs mainly in the mitochondria, but there also exists an alternative synthesis route for CDP-diacylglycerol that takes place in the endoplasmic reticulum. This second route may supplement this pathway. All membrane-localized enzymes are coloured dark green in the image. First, dihydroxyacetone phosphate (or glycerone phosphate) from glycolysis is used by the cytosolic enzyme glycerol-3-phosphate dehydrogenase [NAD(+)] to synthesize sn-glycerol 3-phosphate. Second, the mitochondrial outer membrane enzyme glycerol-3-phosphate acyltransferase esterifies an acyl-group to the sn-1 position of sn-glycerol 3-phosphate to form 1-acyl-sn-glycerol 3-phosphate (lysophosphatidic acid or LPA). Third, the enzyme 1-acyl-sn-glycerol-3-phosphate acyltransferase converts LPA into phosphatidic acid (PA or 1,2-diacyl-sn-glycerol 3-phosphate) by esterifying an acyl-group to the sn-2 position of the glycerol backbone. PA is then transferred to the inner mitochondrial membrane to continue cardiolipin synthesis. Fourth, magnesium-dependent phosphatidate cytidylyltransferase catalyzes the conversion of PA into CDP-diacylglycerol. Fifth, CDP-diacylglycerol--glycerol-3-phosphate 3-phosphatidyltransferase synthesizes phosphatidylglycerophosphate (PGP). Sixth, phosphatidylglycerophosphatase and protein-tyrosine phosphatase dephosphorylates PGP to form phosphatidylglycerol (PG). Last, cardiolipin synthase catalyzes the synthesis of cardiolipin by transferring a phosphatidyl group from a second CDP-diacylglycerol to PG. It requires a divalent metal cation cofactor.

## References
PMID 3027100, PMID 3755721, PMID 3015943, PMID 1721057, PMID 16682971, PMID 16141072